Path2Models BMID000000140906: Arachidonic acid metabolism
Organism: Corynebacterium diphtheriae (strain CDCE 8392)
2 reactions and 1 gene.
The model assigns no subsystems; reactions are grouped by the KEGG pathway of their KEGG reaction, so a group may be only a fragment of its pathway. Arrows are two-way because the pipeline did not curate directions.

- 15(S)-HPETE(1-) + 2 glutathione <=> glutathione disulfide(2-) + H2O + 15(S)-HETE(1-) in the intracellular. Glutathione: 15-HPETE oxidoreductase (EC 1.11.1.9), encoded by CDCE8392_1815. KEGG R07035.
- 2 glutathione + 5(S)-HPTE <=> glutathione disulfide(2-) + H2O + 5-hydroxy-6E,8Z,11Z,14Z-icosatetraenoate in the intracellular. Glutathione: 5-HPETE oxidoreductase (EC 1.11.1.9), encoded by CDCE8392_1815. KEGG R07034.